eco_Lim_v2 (matthewmoore1/Limonene-Project): Glycine and Serine Metabolism
Organism: Escherichia coli str. K-12 substr. MG1655
14 reactions and 15 genes.
The model file names no subsystems; reactions are grouped by the subsystem or pathway that their identifiers have in BiGG, VMH, KEGG or MetaCyc, so a group may be only a fragment of its pathway.

reaction | equation | compartment | EC | gene rule | PMID
DSERDHr: D-serine dehydrogenase | NADP+ + D-Serine <=> 2-Aminomalonate semialdehyde + H+ + NADPH | cytoplasm | - | ydfG | -
LSERDHr: L-serine dehydrogenase | NADP+ + L-Serine <=> 2-Aminomalonate semialdehyde + H+ + NADPH | cytoplasm | 1.1.1.276 | ydfG | -
GLYCK2: glycerate kinase | ATP + (R)-Glycerate => D-Glycerate 2-phosphate + ADP + H+ | cytoplasm | 2.7.1.165, 2.7.1.31 | garK | -
MTRPOX: N-methyltryptophan oxidase | N-Methyltryptophan + H2O + O2 => Formaldehyde + Hydrogen peroxide + L-Tryptophan | cytoplasm | 1.5.3.2 | solA | -
PGCD: phosphoglycerate dehydrogenase | 3-Phospho-D-glycerate + NAD+ => 3-Phosphohydroxypyruvate + H+ + NADH | cytoplasm | 1.1.1.95 | serA | -
PSERT: phosphoserine transaminase | 3-Phosphohydroxypyruvate + L-Glutamate => 2-Oxoglutarate + O-Phospho-L-serine | cytoplasm | 2.6.1.52 | serC | -
PSP_L: phosphoserine phosphatase (L-serine) | H2O + O-Phospho-L-serine => Phosphate + L-Serine | cytoplasm | 3.1.3.3 | serB | -
GHMT2r: glycine hydroxymethyltransferase, reversible | L-Serine + 5,6,7,8-Tetrahydrofolate <=> Glycine + H2O + 5,10-Methylenetetrahydrofolate | cytoplasm | 2.1.2.1 | glyA | -
GLYAT: glycine C-acetyltransferase | Acetyl-CoA + Glycine <=> L-2-Amino-3-oxobutanoate + CoA | cytoplasm | 2.3.1.29, 2.3.1.37 | kbl | -
SERD_L: L-serine deaminase | L-Serine => Ammonium + Pyruvate | cytoplasm | 4.3.1.15, 4.3.1.17, 4.3.1.19 | tdcG or sdaA or sdaB or tnaA | -
PSP_Lpp: phospho-L-serine phosphatase (periplasmic) | H2O + O-Phospho-L-serine => Phosphate + L-Serine | periplasm | 3.1.3.3 | aphA | -
SARCOX: sarcosine oxidase | H2O + O2 + Sarcosine => Formaldehyde + Glycine + Hydrogen peroxide | cytoplasm | 1.5.3.1 | solA | -
SERD_D: D-serine deaminase | D-Serine => Ammonium + Pyruvate | cytoplasm | 4.3.1.18 | dsdA | -
THRD: L-threonine dehydrogenase | NAD+ + L-Threonine => L-2-Amino-3-oxobutanoate + H+ + NADH | cytoplasm | 1.1.1.103 | tdh | -